Biosynthesis of nucleotide sugars - Clostridium sp. OS1-26
KEGG pathway cloo01250
Organism: Clostridium sp. OS1-26 (Prokaryotes > Bacteria > Clostridia > Clostridium)
Derived from the reference map by orthology, which does not show that the pathway is active here.
Only part of this genome's gene assignments is listed here.
Class: Pathway map

UDP-MurNAc biosynthesis, Fru-6P => UDP-MurNAc (module M00995, complete in this genome):
1. D-Fructose 6-phosphate => D-Glucosamine 6-phosphate. L-Glutamine + D-Fructose 6-phosphate <=> L-Glutamate + D-Glucosamine 6-phosphate (R00768, EC 2.6.1.16). Catalysed by glutamine---fructose-6-phosphate transaminase (isomerizing): glmS (RCG18_05680).
2. D-Glucosamine 6-phosphate => alpha-D-Glucosamine 1-phosphate. alpha-D-Glucosamine 1-phosphate <=> D-Glucosamine 6-phosphate (R02060, EC 5.4.2.10). Catalysed by phosphoglucosamine mutase: glmM (RCG18_05700).
3. alpha-D-Glucosamine 1-phosphate => N-Acetyl-alpha-D-glucosamine 1-phosphate. Acetyl-CoA + alpha-D-Glucosamine 1-phosphate <=> CoA + N-Acetyl-alpha-D-glucosamine 1-phosphate (R05332, EC 2.3.1.157). Catalysed by bifunctional UDP-N-acetylglucosamine pyrophosphorylase / glucosamine-1-phosphate N-acetyltransferase: glmU (RCG18_06475).
4. N-Acetyl-alpha-D-glucosamine 1-phosphate => UDP-N-acetyl-alpha-D-glucosamine. UTP + N-Acetyl-alpha-D-glucosamine 1-phosphate <=> Diphosphate + UDP-N-acetyl-alpha-D-glucosamine (R00416, EC 2.7.7.23). Catalysed by bifunctional UDP-N-acetylglucosamine pyrophosphorylase / glucosamine-1-phosphate N-acetyltransferase: glmU.
5. UDP-N-acetyl-alpha-D-glucosamine => UDP-N-acetyl-3-(1-carboxyvinyl)-D-glucosamine. Reaction R00660.
6. UDP-N-acetyl-3-(1-carboxyvinyl)-D-glucosamine => UDP-N-acetylmuramate. UDP-N-acetylmuramate + NAD+ <=> UDP-N-acetyl-3-(1-carboxyvinyl)-D-glucosamine + NADH + H+ (R03191, EC 1.3.1.98). Catalysed by UDP-N-acetylmuramate dehydrogenase: murB (RCG18_05425). Alternatively: UDP-N-acetylmuramate + NADP+ <=> UDP-N-acetyl-3-(1-carboxyvinyl)-D-glucosamine + NADPH + H+ (R03192, EC 1.3.1.98). Catalysed by UDP-N-acetylmuramate dehydrogenase: murB.

GDP-Man biosynthesis, Fru-6P => GDP-Man (module M01000, complete in this genome):
1. D-Fructose 6-phosphate <=> D-Mannose 6-phosphate. D-Mannose 6-phosphate <=> D-Fructose 6-phosphate (R00772, EC 5.3.1.8). Catalysed by mannose-6-phosphate isomerase: manA (RCG18_27770).
2. D-Mannose 6-phosphate => D-Mannose 1-phosphate. Reaction R01818.
3. D-Mannose 1-phosphate => GDP-mannose. GTP + D-Mannose 1-phosphate <=> Diphosphate + GDP-mannose (R00885, EC 2.7.7.13). Catalysed by mannose-1-phosphate guanylyltransferase: RCG18_01540.

UDP-Glc biosynthesis, Glc => UDP-Glc (module M00549, partly present):
1. alpha-D-Glucose => alpha-D-Glucose 6-phosphate. ATP + alpha-D-Glucose <=> ADP + alpha-D-Glucose 6-phosphate (R01786, EC 2.7.1.2). Catalysed by glucokinase: RCG18_12345, RCG18_17665.
2. alpha-D-Glucose 6-phosphate => D-Glucose 1-phosphate. Reaction R00959.
3. D-Glucose 1-phosphate => UDP-glucose. UTP + D-Glucose 1-phosphate <=> Diphosphate + UDP-glucose (R00289, EC 2.7.7.9). Catalysed by UTP--glucose-1-phosphate uridylyltransferase: galU (RCG18_03375), galU (RCG18_20235).

CDP-Abe biosynthesis, Glc-1P => CDP-Abe (module M01030, partly present):
1. D-Glucose 1-phosphate => CDP-glucose. CTP + D-Glucose 1-phosphate <=> Diphosphate + CDP-glucose (R00956, EC 2.7.7.33). Catalysed by glucose-1-phosphate cytidylyltransferase: rfbF (RCG18_09105).
2. CDP-glucose => CDP-4-dehydro-6-deoxy-D-glucose. CDP-glucose <=> CDP-4-dehydro-6-deoxy-D-glucose + H2O (R02426, EC 4.2.1.45). Catalysed by CDP-glucose 4,6-dehydratase: rfbG (RCG18_09110).
3. CDP-4-dehydro-6-deoxy-D-glucose => CDP-4-dehydro-3,6-dideoxy-D-glucose. Reaction R03391 or R03392.
4. CDP-4-dehydro-3,6-dideoxy-D-glucose => CDP-abequose. Reaction R08711.

Further reactions:
* Sedoheptulose 7-phosphate <=> D-glycero-beta-D-manno-Heptose 7-phosphate (R05645, EC 5.3.1.28). Catalysed by D-sedoheptulose 7-phosphate isomerase: RCG18_17670.
* dTDP-glucose => dTDP-4-oxo-6-deoxy-D-glucose. dTDP-glucose <=> dTDP-4-oxo-6-deoxy-D-glucose + H2O (R06513, EC 4.2.1.46). Catalysed by dTDP-glucose 4,6-dehydratase: rfbB (RCG18_03435), rfbB (RCG18_09380).
* GDP-mannose => GDP-4-dehydro-6-deoxy-D-mannose. GDP-mannose <=> GDP-4-dehydro-6-deoxy-D-mannose + H2O (R00888, EC 4.2.1.47). Catalysed by GDPmannose 4,6-dehydratase: gmd (RCG18_01610).
* Sedoheptulose 7-phosphate <=> D-glycero-alpha-D-manno-Heptose 7-phosphate (R09769, EC 5.3.1.28). Catalysed by D-sedoheptulose 7-phosphate isomerase: RCG18_17670.
* alpha-D-Galactose 1-phosphate => UDP-alpha-D-galactose. UDP-glucose + alpha-D-Galactose 1-phosphate <=> D-Glucose 1-phosphate + UDP-alpha-D-galactose (R00955, EC 2.7.7.12). Catalysed by UDPglucose--hexose-1-phosphate uridylyltransferase: galT (RCG18_10600).
* UDP-N-acetyl-alpha-D-glucosamine <=> UDP-N-acetyl-D-mannosamine (R00420, EC 5.1.3.14). Catalysed by UDP-N-acetylglucosamine 2-epimerase (non-hydrolysing): wecB (RCG18_08185).
* alpha-D-Glucose 6-phosphate <=> D-Fructose 6-phosphate (R13199, EC 5.3.1.9). Catalysed by glucose-6-phosphate isomerase: RCG18_04745.

Modules complete in this genome:
* UDP-Gal biosynthesis, Gal => UDP-Gal (M00554)
* UDP-GlcNAc biosynthesis, prokaryotes, Fru-6P => UDP-GlcNAc (M00909)
* UDP-MurNAc biosynthesis, Fru-6P => UDP-MurNAc (M00995)
* GDP-Man biosynthesis, Fru-6P => GDP-Man (M01000)
